One subsystem of 747.973 (emmamglass/PATHGENN), a genome-scale metabolic model of Pasteurella multocida: 4 reactions and 2 genes.
The model file names no subsystems; reactions are grouped by the subsystem or pathway that their identifiers have in BiGG, VMH, KEGG or MetaCyc, so a group may be only a fragment of its pathway.
Gene identifiers with a prefix, such as dia:Dtpsy_1592, appear to be sequence matches in KEGG and can belong to other species.

reaction | equation | compartment | EC | gene rule | PMID
cis-1,3-Dichloropropene chlorohydrolase | cis-1,3-Dichloropropene + H2O ⇌ cis-3-Chloro-2-propene-1-ol + H+ + Cl- | cytosol | 3.8.1.5 | dia:Dtpsy_1592 | -
1,2-Dichloroethane halidohydrolase | Dutch liquid + H2O ⇌ 2-Chloroethanol + H+ + Cl- | cytosol | 3.8.1.5 | dia:Dtpsy_1592 | -
trans-1,3-Dichloropropene chlorohydrolase | trans-1,3-Dichloropropene + H2O ⇌ trans-3-Chloro-2-propene-1-ol + H+ + Cl- | cytosol | 3.8.1.5 | dia:Dtpsy_1592 | -
cis-3-Chloro-2-propene-1-ol:NAD+ oxidoreductase | NAD + cis-3-Chloro-2-propene-1-ol ⇌ cis-3-Chloroallyl aldehyde + NADH + H+ | cytosol | 1.1.1.1 | pdag:4362423_01775 | -

Genes: dia:Dtpsy_1592, pdag:4362423_01775

Subsystem: Chloroalkane and chloroalkene degradation